AGORA2 Porphyromonas gingivalis W83: Ubiquinone and other terpenoid-quinone biosynthesis
Organism: Porphyromonas gingivalis W83
19 reactions and 10 genes.
Reactions are grouped by the subsystem they have in other AGORA2 strains.

1. oxidoreductase, EC 1.14.13.-
   2-Octaprenyl-3-methyl-6-methoxy-1,4-benzoquinone + Nicotinamide adenine dinucleotide phosphate - reduced + O2 → Water + Nicotinamide adenine dinucleotide phosphate + 2-Octaprenyl-3-methyl-5-hydroxy-6-methoxy-1,4-benzoquinone  (cytoplasm)

2. 3-demethylubiquinone-9 3-o-methyltransferase, EC 2.1.1.64
   S-Adenosyl-L-methionine + 2-Octaprenyl-3-methyl-5-hydroxy-6-methoxy-1,4-benzoquinone ⇌ S-Adenosyl-L-homocysteine + Ubiquinone-8  (cytoplasm)

3. S-adenosylmethione:2-demthylmenaquinone methyltransferase (menaquinone 8)
   2-Demethylmenaquinone 8 + S-Adenosyl-L-methionine ⇌ S-Adenosyl-L-homocysteine + proton + Menaquinone 8  (cytoplasm)
   Genes: 242619.8.905.peg

4. 2-heptaprenyl-1,4-naphthoquinone methyltransferase (EC 2.1.1.163), EC 2.1.1.-
   S-Adenosyl-L-methionine + Demethylphylloquinone ⇌ S-Adenosyl-L-homocysteine + proton + phylloquinone  (cytoplasm)
   Genes: 242619.13.peg.962

5. Chorismate pyruvate lyase, EC 4.1.3.40
   chorismate → 4-hydroxybenzoate + Pyruvate  (cytoplasm)

6. Hydroxybenzoate octaprenyltransferase, EC 2.5.1.39
   4-hydroxybenzoate + all-trans-Octaprenyl diphosphate → 3-Octaprenyl-4-hydroxybenzoate + Diphosphate  (cytoplasm)

7. Octaprenyl-hydroxybenzoate decarboxylase, EC 4.1.1.-
   3-Octaprenyl-4-hydroxybenzoate + proton → 2-Octaprenylphenol + Carbon dioxide  (cytoplasm)

8. 2-Octaprenylphenol hydroxylase
   2-Octaprenylphenol + 0.5 O2 → 2-Octaprenyl-6-hydroxyphenol  (cytoplasm)

9. 2-octaprenyl-6-hydroxyphenol methylase, EC 2.1.1.222, 2.1.1.64
   2-Octaprenyl-6-hydroxyphenol + S-Adenosyl-L-methionine → 2-Octaprenyl-6-methoxyphenol + S-Adenosyl-L-homocysteine + proton  (cytoplasm)

10. 2-octaprenyl-6-methoxyphenol hydroxylase, EC 1.14.13.-
   2-Octaprenyl-6-methoxyphenol + O2 → 2-Octaprenyl-6-methoxy-1,4-benzoquinone + Water  (cytoplasm)

11. isochorismate synthase, EC 5.4.99.6
   chorismate ⇌ Isochorismate  (cytoplasm)
   Genes: 242619.8.1416.peg

12. 2-succinyl-5-enolpyruvyl-6-hydroxy-3-cyclohexene-1-carboxylic-acid synthase, EC 2.2.1.9
   2-Oxoglutarate + proton + Isochorismate → 2-Succinyl-5-enolpyruvyl-6-hydroxy-3-cyclohexene-1-carboxylate + Carbon dioxide  (cytoplasm)
   Genes: 242619.8.1415.peg

13. 2-succinyl-6-hydroxy-2,4-cyclohexadiene-1-carboxylate synthase, EC 4.2.99.20
   2-Succinyl-5-enolpyruvyl-6-hydroxy-3-cyclohexene-1-carboxylate → 2-Succinyl-6-hydroxy-2,4-cyclohexadiene-1-carboxylate + Pyruvate  (cytoplasm)
   Genes: 242619.8.1531.peg

14. O-succinylbenzoate-CoA synthase, EC 4.2.1.-
   2-Succinyl-6-hydroxy-2,4-cyclohexadiene-1-carboxylate → Water + o-Succinylbenzoate  (cytoplasm)
   Genes: 242619.8.1413.peg

15. o-succinylbenzoate-CoA ligase, EC 6.2.1.26
   ATP + Coenzyme A + o-Succinylbenzoate → AMP + Diphosphate + O-Succinylbenzoyl-CoA  (cytoplasm)
   Genes: 242619.8.1412.peg

16. naphthoate synthase, EC 4.1.3.36
   O-Succinylbenzoyl-CoA → Coenzyme A + 1,4-Dihydroxy-2-naphthoate  (cytoplasm)
   Genes: 242619.8.1414.peg

17. 1,4-dihydroxy-2-naphthoate octaprenyltransferase (EC 2.5.1.74)
   1,4-Dihydroxy-2-naphthoate + Phytyl diphosphate ⇌ Carbon dioxide + Demethylphylloquinone + proton + Diphosphate  (cytoplasm)
   Genes: 242619.13.peg.2174

18. 1,4-dihydroxy-2-naphthoate octaprenyltransferase
   1,4-Dihydroxy-2-naphthoate + all-trans-Octaprenyl diphosphate → 2-Demethylmenaquinone 8 + Carbon dioxide + proton + Diphosphate  (cytoplasm)
   Genes: 242619.8.2040.peg

19. 1,4-dihydroxy-2-naphthoate octaprenyltransferase, EC 2.5.1.74
   1,4-Dihydroxy-2-naphthoate + proton + all-trans-Octaprenyl diphosphate → 2-Demethylmenaquinol 8 + Carbon dioxide + Diphosphate  (cytoplasm)
   Genes: 242619.13.peg.2174